Respiration in Helicobacter pylori NQ4228
Subsystem of AGORA2 Helicobacter pylori NQ4228, a genome-scale metabolic model of Helicobacter pylori NQ4228, version 2.01. It holds 6 reactions and 6 genes.
Reactions are grouped by the subsystem they have in other AGORA2 strains.

1. ATP synthase (four protons for one ATP), periplasmatic (ATPS4pp)
   ADP [cytoplasm] + 4 proton [periplasm] + hydrogenphosphate [cytoplasm] → ATP [cytoplasm] + Water [cytoplasm] + 3 proton [cytoplasm]

2. cytochrome-c oxidase (2 protons) (CYO1b), EC 1.9.3.1
   2 Ferrocytochrome C + 2 proton + 0.5 O2 → 2 Ferricytochrome c + Water  (cytoplasm)
   Genes: DV45_RS04095 or DV45_RS04090 or DV45_RS04085 or DV45_RS04080

3. Cytochrome oxidase, proton pump (Menaquinol), periplasmatic (CYOmqpp)
   4 proton [cytoplasm] + Menaquinol 8 [cytoplasm] + 0.5 O2 [cytoplasm] → Water [cytoplasm] + 4 proton [periplasm] + Menaquinone 8 [cytoplasm]

4. Fe2 NAD oxidoreductase (FE2DH)
   2 Fe2+ + proton + Nicotinamide adenine dinucleotide ⇌ 2 Fe3+ + Nicotinamide adenine dinucleotide - reduced  (cytoplasm)
   Genes: DV45_RS04585

5. flavin reductase (NAD) (FLVRx), EC 1.5.1.36, 1.5.1.41
   proton + Nicotinamide adenine dinucleotide - reduced + Riboflavin → Nicotinamide adenine dinucleotide + Reduced riboflavin  (cytoplasm)
   Genes: DV45_RS07155

6. NADH dehydrogenase (ubiquinone-8 & 3.5 protons), periplasmatic (NADH6pp)
   4.5 proton [cytoplasm] + Nicotinamide adenine dinucleotide - reduced [cytoplasm] + Ubiquinone-8 [cytoplasm] → 3.5 proton [periplasm] + Nicotinamide adenine dinucleotide [cytoplasm] + Ubiquinol-8 [cytoplasm]

Genes: DV45_RS04095, DV45_RS04090, DV45_RS04085, DV45_RS04080, DV45_RS04585, DV45_RS07155